GCF_009874205.1 (pascalaldo/bigg_models_data): Methionine Metabolism
Organism: an organism or community that the file does not name
20 reactions and 27 genes.
The model file names no subsystems; reactions are grouped by the subsystem or pathway that their identifiers have in BiGG, VMH, KEGG or MetaCyc, so a group may be only a fragment of its pathway.

1. Homoserine O trans acetylase, EC 2.3.1.31
   Acetyl-CoA + L-Homoserine → O Acetyl L homoserine + CoA  (cytosol)
   Genes: CLOINNGCF_009874205_08805 or CLOINNGCF_009874205_21820

2. O acetylhomoserine  thiol  lyase, EC 2.5.1.49
   O Acetyl L homoserine + Methanethiol → Acetate + H+ + L-Methionine  (cytosol)
   Genes: CLOINNGCF_009874205_08995 and CLOINNGCF_009874205_21825

3. Methionine adenosyltransferase, EC 2.5.1.6
   ATP + H2O + L-Methionine → S-Adenosyl-L-methionine + Phosphate + Diphosphate  (cytosol)
   Genes: CLOINNGCF_009874205_13135 or CLOINNGCF_009874205_17245 or CLOINNGCF_009874205_18700

4. Cytosine 5 methyltransferase, EC 2.1.1.37
   S-Adenosyl-L-methionine + Cytosine ⇌ 5-Methylcytosine + S-Adenosyl-L-homocysteine + H+  (cytosol)
   Genes: CLOINNGCF_009874205_07565 or CLOINNGCF_009874205_16470

5. S-adenosylhomocysteine nucleosidase, EC 3.2.2.9
   S-Adenosyl-L-homocysteine + H2O → Adenine + S-Ribosyl-L-homocysteine  (cytosol)
   Genes: CLOINNGCF_009874205_00610 or CLOINNGCF_009874205_04700

6. S-ribosylhomocysteine cleavage enzyme, EC 4.4.1.21
   S-Ribosyl-L-homocysteine → 4,5-dihydroxy-2,3-pentanedione + L-Homocysteine  (cytosol)
   Genes: CLOINNGCF_009874205_16940

7. 4,5-dihydroxy-2,3-pentanedione cyclization (spontaneous)
   4,5-dihydroxy-2,3-pentanedione → (2R,4S)-2-methyl-2,4-dihydroxydihydrofuran-3-one  (cytosol)
   Genes: none (spontaneous)

8. (2R,4S)-2-methyl-2,3,3,4-tetrahydroxytetrahydrofuran synthesis (spontaneous)
   H2O + (2R,4S)-2-methyl-2,4-dihydroxydihydrofuran-3-one → (2R,4S)-2-methyl-2,3,3,4-tetrahydroxytetrahydrofuran  (cytosol)
   Genes: none (spontaneous)

9. Adenosylhomocysteinase, EC 3.3.1.1
   S-Adenosyl-L-homocysteine + H2O ⇌ Adenosine + L-Homocysteine  (cytosol)
   Genes: CLOINNGCF_009874205_00610

10. Homocysteine S-methyltransferase, EC 2.1.1.10
   S-Adenosyl-L-methionine + L-Homocysteine → S-Adenosyl-L-homocysteine + H+ + L-Methionine  (cytosol)
   Genes: CLOINNGCF_009874205_01885 or CLOINNGCF_009874205_11755

11. Methionine oxidation (spontaneous)
   Hydrogen peroxide + L-Methionine → H2O + L-Methionine Sulfoxide  (cytosol)
   Genes: none (spontaneous)

12. L-methionine-S-oxide reductase, EC 1.8.4.13, 1.8.4.14
   L-Methionine Sulfoxide + Reduced thioredoxin → H2O + L-Methionine + Oxidized thioredoxin  (cytosol)
   Genes: CLOINNGCF_009874205_01020 or CLOINNGCF_009874205_02445 or CLOINNGCF_009874205_10320 or CLOINNGCF_009874205_18230 or (CLOINNGCF_009874205_01020 and CLOINNGCF_009874205_02445) or (CLOINNGCF_009874205_01020 and CLOINNGCF_009874205_17790) or (CLOINNGCF_009874205_01020 and CLOINNGCF_009874205_18230) or (CLOINNGCF_009874205_01020 and CLOINNGCF_009874205_19530) or (CLOINNGCF_009874205_10320 and CLOINNGCF_009874205_17790) or (CLOINNGCF_009874205_10320 and CLOINNGCF_009874205_19530)

13. Methionine oxidation 2 (spontaneous)
   Hydrogen peroxide + L-Methionine → H2O + L-methionine-R-sulfoxide  (cytosol)
   Genes: none (spontaneous)

14. L-methionine-R-sulfoxide reductase, EC 1.8.4.14
   L-methionine-R-sulfoxide + Reduced thioredoxin → H2O + L-Methionine + Oxidized thioredoxin  (cytosol)
   Genes: CLOINNGCF_009874205_01020 or CLOINNGCF_009874205_02445 or CLOINNGCF_009874205_10320 or CLOINNGCF_009874205_18230 or CLOINNGCF_009874205_19530 or (CLOINNGCF_009874205_01020 and CLOINNGCF_009874205_17790) or (CLOINNGCF_009874205_01020 and CLOINNGCF_009874205_19530) or (CLOINNGCF_009874205_02445 and CLOINNGCF_009874205_10320) or (CLOINNGCF_009874205_10320 and CLOINNGCF_009874205_17790) or (CLOINNGCF_009874205_10320 and CLOINNGCF_009874205_18230) or (CLOINNGCF_009874205_10320 and CLOINNGCF_009874205_19530)

15. Methionine synthase, EC 2.1.1.13
   5-Methyltetrahydrofolate + L-Homocysteine → H+ + L-Methionine + 5,6,7,8-Tetrahydrofolate  (cytosol)
   Genes: CLOINNGCF_009874205_00770 or CLOINNGCF_009874205_01885 or CLOINNGCF_009874205_01890

16. O-succinylhomoserine lyase (H2S), EC 2.5.1.-, 2.5.1.48
   Hydrogen sulfide + O-Succinyl-L-homoserine ⇌ H+ + L-Homocysteine + Succinate  (cytosol)
   Genes: CLOINNGCF_009874205_08805

17. O acetylhomoserine  thiol  lyase, EC 2.5.1.49
   O Acetyl L homoserine + Hydrogen sulfide → Acetate + H+ + L-Homocysteine  (cytosol)
   Genes: CLOINNGCF_009874205_08805 or CLOINNGCF_009874205_21825

18. Homoserine O-succinyltransferase, EC 2.3.1.46
   L-Homoserine + Succinyl-CoA → CoA + O-Succinyl-L-homoserine  (cytosol)
   Genes: CLOINNGCF_009874205_21820

19. O-succinylhomoserine lyase (L-cysteine), EC 2.5.1.48
   L-Cysteine + O-Succinyl-L-homoserine → L-Cystathionine + H+ + Succinate  (cytosol)
   Genes: CLOINNGCF_009874205_08805 or CLOINNGCF_009874205_21825

20. Cystathionine b-lyase, EC 4.4.1.8
   L-Cystathionine + H2O → L-Homocysteine + Ammonium + Pyruvate  (cytosol)
   Genes: CLOINNGCF_009874205_00980 or CLOINNGCF_009874205_06185 or CLOINNGCF_009874205_11810 or CLOINNGCF_009874205_13180 or CLOINNGCF_009874205_15450